2-Oxocarboxylic acid metabolism - Staphylococcus lugdunensis N920143
KEGG pathway sln01210
Organism: Staphylococcus lugdunensis N920143 (Prokaryotes > Bacteria > Bacilli > Staphylococcus)
Projected from a reference pathway through KEGG orthologs, so not all of it need apply to this organism.
Class: Pathway map

[Valine/isoleucine biosynthesis, pyruvate => valine / 2-oxobutanoate => isoleucine (module M00019, complete in this genome)]
Step 1: Pyruvate => (S)-2-Acetolactate. (S)-2-Acetolactate + CO2 <=> 2 Pyruvate (R00226, EC 2.2.1.6). Catalysed by acetolactate synthase I/II/III large subunit: SLUG_03950, ilvB (SLUG_10060); acetolactate synthase I/III small subunit: SLUG_10050.
Step 2: (S)-2-Acetolactate <=> 3-Hydroxy-3-methyl-2-oxobutanoic acid (R05071, EC 1.1.1.86). Catalysed by ketol-acid reductoisomerase: ilvC (SLUG_10040).
Step 3: 3-Hydroxy-3-methyl-2-oxobutanoic acid => (R)-2,3-Dihydroxy-3-methylbutanoate. (R)-2,3-Dihydroxy-3-methylbutanoate + NADP+ <=> 3-Hydroxy-3-methyl-2-oxobutanoic acid + NADPH + H+ (R04440, EC 1.1.1.86). Catalysed by ketol-acid reductoisomerase: ilvC.
  Alternative to steps 2-3: (S)-2-Acetolactate => (R)-2,3-Dihydroxy-3-methylbutanoate. (R)-2,3-Dihydroxy-3-methylbutanoate + NADP+ <=> (S)-2-Acetolactate + NADPH + H+ (R04439, EC 1.1.1.86). Catalysed by ketol-acid reductoisomerase: ilvC.
Step 4: (R)-2,3-Dihydroxy-3-methylbutanoate => 3-Methyl-2-oxobutanoic acid. (R)-2,3-Dihydroxy-3-methylbutanoate <=> 3-Methyl-2-oxobutanoic acid + H2O (R04441, EC 4.2.1.9). Catalysed by dihydroxy-acid dehydratase: ilvD (SLUG_10070).
Step 5: 3-Methyl-2-oxobutanoic acid <=> L-Valine. L-Valine + 2-Oxoglutarate <=> 3-Methyl-2-oxobutanoic acid + L-Glutamate (R01214, EC 2.6.1.42). Catalysed by branched-chain amino acid aminotransferase: SLUG_22510.
Step 6: New starting compound: 2-Oxobutanoate => (S)-2-Aceto-2-hydroxybutanoate. Pyruvate + 2-Oxobutanoate <=> (S)-2-Aceto-2-hydroxybutanoate + CO2 (R08648, EC 2.2.1.6). Catalysed by acetolactate synthase I/II/III large subunit: SLUG_03950, ilvB; acetolactate synthase I/III small subunit: SLUG_10050.
Step 7: (S)-2-Aceto-2-hydroxybutanoate <=> (R)-3-Hydroxy-3-methyl-2-oxopentanoate (R05069, EC 1.1.1.86). Catalysed by ketol-acid reductoisomerase: ilvC.
Step 8: (R)-3-Hydroxy-3-methyl-2-oxopentanoate => (R)-2,3-Dihydroxy-3-methylpentanoate. (R)-2,3-Dihydroxy-3-methylpentanoate + NADP+ <=> (R)-3-Hydroxy-3-methyl-2-oxopentanoate + NADPH + H+ (R05068, EC 1.1.1.86). Catalysed by ketol-acid reductoisomerase: ilvC.
Step 9: (R)-2,3-Dihydroxy-3-methylpentanoate => (S)-3-Methyl-2-oxopentanoic acid. (R)-2,3-Dihydroxy-3-methylpentanoate <=> (S)-3-Methyl-2-oxopentanoic acid + H2O (R05070, EC 4.2.1.9). Catalysed by dihydroxy-acid dehydratase: ilvD.
Step 10: (S)-3-Methyl-2-oxopentanoic acid <=> L-Isoleucine. L-Isoleucine + 2-Oxoglutarate <=> (S)-3-Methyl-2-oxopentanoic acid + L-Glutamate (R02199, EC 2.6.1.42). Catalysed by branched-chain amino acid aminotransferase: SLUG_22510.

[Citrate cycle, first carbon oxidation, oxaloacetate => 2-oxoglutarate (module M00010, complete in this genome)]
Step 1: Oxaloacetate + Acetyl-CoA => Citrate. Citrate + CoA <=> Acetyl-CoA + H2O + Oxaloacetate (R00351, EC 2.3.3.1, 2.3.3.5). Catalysed by citrate synthase: citZ (SLUG_12320).
Step 2: Citrate => Isocitrate. Citrate <=> cis-Aconitate + H2O (R01325, EC 4.2.1.3). Catalysed by aconitate hydratase: citB (SLUG_15490). Then: Isocitrate <=> cis-Aconitate + H2O (R01900, EC 4.2.1.3). Catalysed by aconitate hydratase: citB. Alternatively: Citrate <=> Isocitrate (R01324, EC 4.2.1.3). Catalysed by aconitate hydratase: citB.
Step 3: Isocitrate => 2-Oxoglutarate. Isocitrate + NADP+ <=> Oxalosuccinate + NADPH + H+ (R01899, EC 1.1.1.42). Catalysed by isocitrate dehydrogenase: citC (SLUG_12330). Then: Oxalosuccinate <=> 2-Oxoglutarate + CO2 (R00268, EC 1.1.1.42). Catalysed by isocitrate dehydrogenase: citC. Alternatively: Isocitrate + NADP+ <=> 2-Oxoglutarate + CO2 + NADPH + H+ (R00267, EC 1.1.1.42). Catalysed by isocitrate dehydrogenase: citC.

[Leucine biosynthesis, 2-oxoisovalerate => 2-oxoisocaproate (module M00432, complete in this genome)]
Step 1: 3-Methyl-2-oxobutanoic acid + Acetyl-CoA => alpha-Isopropylmalate. alpha-Isopropylmalate + CoA <=> Acetyl-CoA + 3-Methyl-2-oxobutanoic acid + H2O (R01213, EC 2.3.3.13). Catalysed by 2-isopropylmalate synthase: leuA (SLUG_10030).
Step 2: alpha-Isopropylmalate => (2R,3S)-3-Isopropylmalate. alpha-Isopropylmalate <=> 2-Isopropylmaleate + H2O (R03968, EC 4.2.1.33). Catalysed by 3-isopropylmalate/(R)-2-methylmalate dehydratase large subunit: leuC (SLUG_10010); 3-isopropylmalate/(R)-2-methylmalate dehydratase small subunit: leuD (SLUG_10000). Then: (2R,3S)-3-Isopropylmalate <=> 2-Isopropylmaleate + H2O (R04001, EC 4.2.1.33). Catalysed by 3-isopropylmalate/(R)-2-methylmalate dehydratase large subunit: leuC; 3-isopropylmalate/(R)-2-methylmalate dehydratase small subunit: leuD.
Step 3: (2R,3S)-3-Isopropylmalate => 4-Methyl-2-oxopentanoate. (2R,3S)-3-Isopropylmalate + NAD+ <=> (2S)-2-Isopropyl-3-oxosuccinate + NADH + H+ (R04426, EC 1.1.1.85). Catalysed by 3-isopropylmalate dehydrogenase: leuB (SLUG_10020). Then: 4-Methyl-2-oxopentanoate + CO2 <=> (2S)-2-Isopropyl-3-oxosuccinate (R01652). Non-enzymatic.

[Isoleucine biosynthesis, pyruvate => 2-oxobutanoate (module M00535, partly present)]
Step 1: Pyruvate => (R)-2-Methylmalate. Reaction R07399. No gene is listed for this step.
Step 2: (R)-2-Methylmalate => 2-Methylmaleate. (R)-2-Methylmalate <=> 2-Methylmaleate + H2O (R03896, EC 4.2.1.35). Catalysed by 3-isopropylmalate/(R)-2-methylmalate dehydratase large subunit: leuC; 3-isopropylmalate/(R)-2-methylmalate dehydratase small subunit: leuD.
Step 3: 2-Methylmaleate => D-erythro-3-Methylmalate. 2-Methylmaleate + H2O <=> D-erythro-3-Methylmalate (R03898, EC 4.2.1.35). Catalysed by 3-isopropylmalate/(R)-2-methylmalate dehydratase large subunit: leuC; 3-isopropylmalate/(R)-2-methylmalate dehydratase small subunit: leuD.
Step 4: D-erythro-3-Methylmalate => 2-Oxobutanoate. 2-Oxobutanoate + CO2 + NADH + H+ <=> D-erythro-3-Methylmalate + NAD+ (R00994, EC 1.1.1.85). Catalysed by 3-isopropylmalate dehydrogenase: leuB.

[Further reactions]
  L-Aspartate => 4-Phospho-L-aspartate. ATP + L-Aspartate <=> ADP + 4-Phospho-L-aspartate (R00480, EC 2.7.2.4). Catalysed by aspartate kinase: lysC (SLUG_14830), SLUG_15720.
  4-Phospho-L-aspartate => L-Aspartate 4-semialdehyde. L-Aspartate 4-semialdehyde + Orthophosphate + NADP+ <=> 4-Phospho-L-aspartate + NADPH + H+ (R02291, EC 1.2.1.11). Catalysed by aspartate-semialdehyde dehydrogenase: asd (SLUG_14840).
  2-Oxoglutarate => Succinyl-CoA. 2 Reduced ferredoxin + Succinyl-CoA + CO2 + 2 H+ <=> 2 Oxidized ferredoxin + 2-Oxoglutarate + CoA (R01197, EC 1.2.7.11, 1.2.7.3). Catalysed by 2-oxoglutarate/2-oxoacid ferredoxin oxidoreductase subunit alpha: SLUG_16070; 2-oxoglutarate/2-oxoacid ferredoxin oxidoreductase subunit beta: SLUG_16060.
  2-Oxoglutarate => Succinyl-CoA. 2-Oxoglutarate + CoA + NAD+ <=> Succinyl-CoA + CO2 + NADH + H+ (R08549, EC 1.2.1.105). Catalysed by 2-oxoglutarate dehydrogenase E1 component: odhA (SLUG_15040); dihydrolipoyl dehydrogenase: SLUG_02280, SLUG_05120, bfmBC (SLUG_13940), pdhD (SLUG_17740); 2-oxoglutarate dehydrogenase E2 component (dihydrolipoamide succinyltransferase): odhB (SLUG_15030).
  2-Oxoadipate => Glutaryl-CoA. 2-Oxoadipate + CoA + NAD+ <=> Glutaryl-CoA + CO2 + NADH + H+ (R01933, EC 1.2.1.-). Catalysed by dihydrolipoyl dehydrogenase: SLUG_02280, SLUG_05120, bfmBC, pdhD; 2-oxoglutarate dehydrogenase E2 component (dihydrolipoamide succinyltransferase): odhB.
  Pyruvate => Acetyl-CoA. Pyruvate + CoA + NAD+ <=> Acetyl-CoA + CO2 + NADH + H+ (R00209, EC 1.2.1.104). Catalysed by pyruvate dehydrogenase E1 component subunit alpha: pdhA (SLUG_17770); pyruvate dehydrogenase E1 component subunit beta: pdhB (SLUG_17760); dihydrolipoyl dehydrogenase: SLUG_02280, SLUG_05120, bfmBC, pdhD; pyruvate dehydrogenase E2 component (dihydrolipoyllysine-residue acetyltransferase): SLUG_02310, pdhC (SLUG_17750).
  Pyruvate => Acetyl-CoA. 2 Reduced ferredoxin + Acetyl-CoA + CO2 + 2 H+ <=> 2 Oxidized ferredoxin + Pyruvate + CoA (R01196, EC 1.2.7.11). Catalysed by 2-oxoglutarate/2-oxoacid ferredoxin oxidoreductase subunit alpha: SLUG_16070; 2-oxoglutarate/2-oxoacid ferredoxin oxidoreductase subunit beta: SLUG_16060.
  (S)-2-Acetolactate => (R)-Acetoin. (S)-2-Acetolactate <=> (R)-Acetoin + CO2 (R02948, EC 4.1.1.5). Catalysed by acetolactate decarboxylase: SLUG_03960.
  3-Methyl-2-oxobutanoic acid => 2-Methylpropanoyl-CoA. 3-Methyl-2-oxobutanoic acid + CoA + NAD+ <=> 2-Methylpropanoyl-CoA + CO2 + NADH + H+ (R01210, EC 1.2.1.25). Catalysed by 2-oxoisovalerate dehydrogenase E1 component subunit alpha: bfmBAA (SLUG_13950); 2-oxoisovalerate dehydrogenase E1 component subunit beta: bfmBAB (SLUG_13960); dihydrolipoyl dehydrogenase: SLUG_02280, SLUG_05120, bfmBC, pdhD; 2-oxoisovalerate dehydrogenase E2 component (dihydrolipoyl transacylase): bfmB (SLUG_13970).
  2-Oxobutanoate <=> (S)-2-Aminobutanoate. (S)-2-Aminobutanoate + 2-Oxoglutarate <=> 2-Oxobutanoate + L-Glutamate (R10991, EC 2.6.1.42). Catalysed by branched-chain amino acid aminotransferase: SLUG_22510.
  (S)-3-Methyl-2-oxopentanoic acid => (S)-2-Methylbutanoyl-CoA. (S)-3-Methyl-2-oxopentanoic acid + CoA + NAD+ <=> (S)-2-Methylbutanoyl-CoA + CO2 + NADH + H+ (R03171, EC 1.2.1.25). Catalysed by 2-oxoisovalerate dehydrogenase E1 component subunit alpha: bfmBAA; 2-oxoisovalerate dehydrogenase E1 component subunit beta: bfmBAB; dihydrolipoyl dehydrogenase: SLUG_02280, SLUG_05120, bfmBC, pdhD; 2-oxoisovalerate dehydrogenase E2 component (dihydrolipoyl transacylase): bfmB.
  alpha-Isopropylmalate => (2R,3S)-3-Isopropylmalate. (2R,3S)-3-Isopropylmalate <=> alpha-Isopropylmalate (R10170, EC 4.2.1.33). Catalysed by 3-isopropylmalate/(R)-2-methylmalate dehydratase large subunit: leuC; 3-isopropylmalate/(R)-2-methylmalate dehydratase small subunit: leuD.
  (2R,3S)-3-Isopropylmalate => 4-Methyl-2-oxopentanoate. (2R,3S)-3-Isopropylmalate + NAD+ <=> 4-Methyl-2-oxopentanoate + CO2 + NADH + H+ (R10052, EC 1.1.1.85). Catalysed by 3-isopropylmalate dehydrogenase: leuB.
  4-Methyl-2-oxopentanoate <=> L-Leucine. L-Leucine + 2-Oxoglutarate <=> 4-Methyl-2-oxopentanoate + L-Glutamate (R01090, EC 2.6.1.42). Catalysed by branched-chain amino acid aminotransferase: SLUG_22510.
  4-Methyl-2-oxopentanoate => 3-Methylbutanoyl-CoA. 4-Methyl-2-oxopentanoate + CoA + NAD+ <=> 3-Methylbutanoyl-CoA + CO2 + NADH + H+ (R01651, EC 1.2.1.25). Catalysed by 2-oxoisovalerate dehydrogenase E1 component subunit alpha: bfmBAA; 2-oxoisovalerate dehydrogenase E1 component subunit beta: bfmBAB; dihydrolipoyl dehydrogenase: SLUG_02280, SLUG_05120, bfmBC, pdhD; 2-oxoisovalerate dehydrogenase E2 component (dihydrolipoyl transacylase): bfmB.
  2-(2'-Methylthio)ethylmalic acid <=> 3-(2'-Methylthio)ethylmalic acid (R08620, EC 4.2.1.170). Catalysed by 3-isopropylmalate/(R)-2-methylmalate dehydratase large subunit: leuC.
  Links 2-Oxo-5-methylthiopentanoic acid and Homomethionine. 2-Oxo-5-methylthiopentanoic acid + L-Amino acid <=> Homomethionine + 2-Oxo acid (R08622, EC 2.6.1.-). Catalysed by branched-chain amino acid aminotransferase: SLUG_22510.
  2-(3'-Methylthio)propylmalic acid <=> 3-(3'-Methylthio)propylmalic acid (R08624, EC 4.2.1.170). Catalysed by 3-isopropylmalate/(R)-2-methylmalate dehydratase large subunit: leuC.
  Links 2-Oxo-6-methylthiohexanoic acid and Dihomomethionine. 2-Oxo-6-methylthiohexanoic acid + L-Amino acid <=> Dihomomethionine + 2-Oxo acid (R08626, EC 2.6.1.-). Catalysed by branched-chain amino acid aminotransferase: SLUG_22510.
  2-(4'-Methylthio)butylmalic acid <=> 3-(4'-Methylthio)butylmalic acid (R08628, EC 4.2.1.170). Catalysed by 3-isopropylmalate/(R)-2-methylmalate dehydratase large subunit: leuC.
  2-(5'-Methylthio)pentylmalic acid <=> 3-(5'-Methylthio)pentylmalic acid (R08634, EC 4.2.1.170). Catalysed by 3-isopropylmalate/(R)-2-methylmalate dehydratase large subunit: leuC.
  2-(6'-Methylthio)hexylmalic acid <=> 3-(6'-Methylthio)hexylmalic acid (R08641, EC 4.2.1.170). Catalysed by 3-isopropylmalate/(R)-2-methylmalate dehydratase large subunit: leuC.
  2-(7'-Methylthio)heptylmalic acid <=> 3-(7'-Methylthio)heptylmalic acid (R08645, EC 4.2.1.170). Catalysed by 3-isopropylmalate/(R)-2-methylmalate dehydratase large subunit: leuC.

[Modules complete in this genome]
  Valine/isoleucine biosynthesis, pyruvate => valine / 2-oxobutanoate => isoleucine (M00019)
  Citrate cycle, first carbon oxidation, oxaloacetate => 2-oxoglutarate (M00010)
  Citrate cycle, second carbon oxidation, 2-oxoglutarate => oxaloacetate (M00011)
  Leucine biosynthesis, 2-oxoisovalerate => 2-oxoisocaproate (M00432)
  Pyruvate oxidation, pyruvate => acetyl-CoA (M00307)
